A KEGG organism pathway
Organism: Bacillus cereus G9842 (Prokaryotes > Bacteria > Bacilli > Bacillus)
Projected from a reference pathway through KEGG orthologs, so not all of it need apply to this organism.

[Reactions]
* Formamide => Ammonia. Formamide + H2O <=> Formate + Ammonia (R00524, EC 3.5.1.49). Catalysed by formamidase: BCG9842_B1198.
* L-Aspartate => L-Asparagine. ATP + L-Aspartate + Ammonia <=> AMP + Diphosphate + L-Asparagine (R00483, EC 6.3.1.1). Catalysed by aspartate--ammonia ligase: asnA (BCG9842_B3523).
* L-Asparagine => L-Aspartate. L-Asparagine + H2O <=> L-Aspartate + Ammonia (R00485, EC 3.5.1.1). Catalysed by L-asparaginase: ansA2 (BCG9842_B2121), ansA1 (BCG9842_B3794).
* Glycine <=> L-Serine. 5,10-Methylenetetrahydrofolate + Glycine + H2O <=> Tetrahydrofolate + L-Serine (R00945, EC 2.1.2.1). Catalysed by glycine hydroxymethyltransferase: glyA (BCG9842_B5513).

Name of this pathway: Cyanoamino acid metabolism - Bacillus cereus G9842
KEGG pathway bcg00460
Class: Metabolism > Metabolism of other amino acids
